Propanoate metabolism - Bacillus anthracis A0248
KEGG pathway bai00640
Organism: Bacillus anthracis A0248 (Prokaryotes > Bacteria > Bacilli > Bacillus)
Genes are placed on KEGG's reference pathway by orthology. The organism may not use every step.
Class: Metabolism > Carbohydrate metabolism

## Reactions
* Propanoyl-CoA <=> Propenoyl-CoA. Electron-transferring flavoprotein + Propanoyl-CoA <=> Reduced electron-transferring flavoprotein + Propenoyl-CoA (R04432, EC 1.3.8.1). Catalysed by butyryl-CoA dehydrogenase: BAA_5611.
* 3-Oxopropanoate => Acetyl-CoA. 3-Oxopropanoate + CoA + NAD+ <=> Acetyl-CoA + CO2 + NADH + H+ (R00705, EC 1.2.1.18, 1.2.1.27). Catalysed by malonate-semialdehyde dehydrogenase (acetylating) / methylmalonate-semialdehyde dehydrogenase: mmsA1 (BAA_2412), mmsA2 (BAA_2569).
* 3-Oxopropanoate => Acetyl-CoA. 3-Oxopropanoate + CoA + NADP+ <=> Acetyl-CoA + CO2 + NADPH + H+ (R00706, EC 1.2.1.18). Catalysed by malonate-semialdehyde dehydrogenase (acetylating) / methylmalonate-semialdehyde dehydrogenase: mmsA1, mmsA2.
* (S)-Methylmalonyl-CoA <=> (R)-Methylmalonyl-CoA. (R)-Methylmalonyl-CoA <=> (S)-Methylmalonyl-CoA (R02765, EC 5.1.99.1). Catalysed by methylmalonyl-CoA/ethylmalonyl-CoA epimerase: BAA_1979.
* Oxaloacetate + Propanoyl-CoA <=> 2-Methylcitrate. 2-Methylcitrate + CoA <=> Propanoyl-CoA + Oxaloacetate + H2O (R00931, EC 2.3.3.5). Catalysed by 2-methylcitrate synthase: citZ (BAA_4850).
* 2-Methylcitrate => (Z)-But-2-ene-1,2,3-tricarboxylate. 2-Methylcitrate <=> (Z)-But-2-ene-1,2,3-tricarboxylate + H2O (R04424, EC 4.2.1.79). Catalysed by 2-methylcitrate dehydratase: mmgE (BAA_2407).
* (Z)-But-2-ene-1,2,3-tricarboxylate <=> (2S,3R)-3-Hydroxybutane-1,2,3-tricarboxylate. (2S,3R)-3-Hydroxybutane-1,2,3-tricarboxylate <=> (Z)-But-2-ene-1,2,3-tricarboxylate + H2O (R04425, EC 4.2.1.99). Catalysed by aconitate hydratase A / 2-methylisocitrate dehydratase: acnA (BAA_3705).
* (2S,3R)-3-Hydroxybutane-1,2,3-tricarboxylate <=> Succinate. (2S,3R)-3-Hydroxybutane-1,2,3-tricarboxylate <=> Pyruvate + Succinate (R00409, EC 4.1.3.30). Catalysed by isocitrate/methylisocitrate lyase: aceA (BAA_1216); methylisocitrate lyase: prpB (BAA_2408).
* Propanoyl-CoA <=> Propionyladenylate. Propionyladenylate + CoA <=> AMP + Propanoyl-CoA (R00926, EC 6.2.1.1). Catalysed by acetyl-CoA synthetase: BAA_2612, BAA_4907, acsA (BAA_4926).
* Propionyladenylate <=> Propanoate. ATP + Propanoate <=> Diphosphate + Propionyladenylate (R01354, EC 6.2.1.1). Catalysed by acetyl-CoA synthetase: BAA_2612, BAA_4907, acsA.
* Propanoyl phosphate <=> Propanoyl-CoA. Propanoyl-CoA + Orthophosphate <=> Propanoyl phosphate + CoA (R00921, EC 2.3.1.8). Catalysed by phosphate acetyltransferase: pta (BAA_5663).
* 2-Oxobutanoate <=> Propanoyl-CoA. 2-Oxobutanoate + CoA <=> Propanoyl-CoA + Formate (R06987, EC 2.3.1.54). Catalysed by formate C-acetyltransferase: pfl (BAA_0570).
* Thiamin diphosphate + 2-Oxobutanoate => 2-(alpha-Hydroxypropyl)thiamine diphosphate. 2-Oxobutanoate + Thiamin diphosphate <=> 2-(alpha-Hydroxypropyl)thiamine diphosphate + CO2 (R10996, EC 1.2.4.4). Catalysed by 2-oxoisovalerate dehydrogenase E1 component subunit alpha: bfmbAa (BAA_4403); 2-oxoisovalerate dehydrogenase E1 component subunit beta: bfmbAb (BAA_4402).
* 2-(alpha-Hydroxypropyl)thiamine diphosphate + Enzyme N6-(lipoyl)lysine <=> Enzyme N6-(S-propyldihydrolipoyl)lysine + Thiamin diphosphate (R10997, EC 1.2.4.4). Catalysed by 2-oxoisovalerate dehydrogenase E1 component subunit alpha: bfmbAa; 2-oxoisovalerate dehydrogenase E1 component subunit beta: bfmbAb.
* Enzyme N6-(S-propyldihydrolipoyl)lysine => Enzyme N6-(dihydrolipoyl)lysine + Propanoyl-CoA. Propanoyl-CoA + Enzyme N6-(dihydrolipoyl)lysine <=> CoA + Enzyme N6-(S-propyldihydrolipoyl)lysine (R10998, EC 2.3.1.168). Catalysed by 2-oxoisovalerate dehydrogenase E2 component (dihydrolipoyl transacylase): bfmbB (BAA_4401).
* Enzyme N6-(dihydrolipoyl)lysine => Enzyme N6-(lipoyl)lysine. Enzyme N6-(dihydrolipoyl)lysine + NAD+ <=> Enzyme N6-(lipoyl)lysine + NADH + H+ (R07618, EC 1.8.1.4). Catalysed by dihydrolipoyl dehydrogenase: acoL (BAA_2836), pdhD (BAA_4204), bfmbC (BAA_4404).
* Propanoate <=> Propanoyl phosphate. ATP + Propanoate <=> ADP + Propanoyl phosphate (R01353, EC 2.7.2.1). Catalysed by acetate kinase: ackA (BAA_4899).
* Propenoyl-CoA => Propanoyl-CoA. Propanoyl-CoA + NADP+ <=> Propenoyl-CoA + NADPH + H+ (R00919, EC 1.3.1.-). Catalysed by acrylyl-CoA reductase (NADPH): BAA_0893.
* beta-Alanine <=> 3-Oxopropanoate. beta-Alanine + 2-Oxoglutarate <=> 3-Oxopropanoate + L-Glutamate (R00908, EC 2.6.1.19). Catalysed by 4-aminobutyrate aminotransferase / (S)-3-amino-2-methylpropionate transaminase / 5-aminovalerate transaminase: gabT (BAA_0381).
* Acetyl-CoA => Malonyl-CoA. ATP + Acetyl-CoA + HCO3- <=> ADP + Orthophosphate + Malonyl-CoA (R00742, EC 6.4.1.2). Catalysed by acetyl-CoA carboxylase, biotin carboxylase subunit: BAA_2607, accC (BAA_4425); acetyl-CoA carboxylase carboxyl transferase subunit alpha: accA (BAA_4856); acetyl-CoA carboxylase carboxyl transferase subunit beta: accD (BAA_4857); acetyl-CoA carboxylase biotin carboxyl carrier protein: BAA_2608, accB (BAA_4426).
* (S)-Methylmalonate semialdehyde => Propanoyl-CoA. (S)-Methylmalonate semialdehyde + CoA + NAD+ <=> Propanoyl-CoA + CO2 + NADH + H+ (R00935, EC 1.2.1.27). Catalysed by malonate-semialdehyde dehydrogenase (acetylating) / methylmalonate-semialdehyde dehydrogenase: mmsA1, mmsA2.
* Succinate <=> Succinyl-CoA. ATP + Succinate + CoA <=> ADP + Orthophosphate + Succinyl-CoA (R00405, EC 6.2.1.5). Catalysed by succinyl-CoA synthetase alpha subunit: sucD (BAA_3996); succinyl-CoA synthetase beta subunit: sucC (BAA_3997).
* 2-Hydroxybutanoic acid <=> 2-Oxobutanoate. 2-Hydroxybutanoic acid + NAD+ <=> 2-Oxobutanoate + NADH + H+ (R01000, EC 1.1.1.27). Catalysed by L-lactate dehydrogenase: ldh1 (BAA_1993), ldh2 (BAA_5136), ldh3 (BAA_5272).
* Glycerone phosphate => Methylglyoxal. Glycerone phosphate <=> Methylglyoxal + Orthophosphate (R01016, EC 4.2.3.3). Catalysed by methylglyoxal synthase: mgsA (BAA_1623).
* (S)-Lactaldehyde <=> Methylglyoxal. (S)-Lactaldehyde + NADP+ <=> Methylglyoxal + NADPH + H+ (R02260, EC 1.1.1.283). Catalysed by methylglyoxal/glyoxal reductase: BAA_0230, BAA_3478, BAA_4340, BAA_5338.

## Modules complete in this genome
* Methylcitrate cycle (M00982)
